One subsystem of bin14.mdl (vicru93/Community-scale-metabolic-modelling-in-AD), a genome-scale metabolic model of an organism or community that the file does not name: 10 reactions and 20 genes.
The model file names no subsystems; reactions are grouped by the subsystem or pathway that their identifiers have in BiGG, VMH, KEGG or MetaCyc, so a group may be only a fragment of its pathway.

reaction | equation | compartment | EC | gene rule | PMID
5-Amino-2-oxopentanoate:2-oxoglutarate aminotransferase | 2-Oxoglutarate + L-histidinol-phosphate ⇌ L-Glutamate + imidazole acetol-phosphate | cytosol | 2.6.1.9 | Caproiciproducens_faecalis.CDS.521 and Caproiciproducens_faecalis.CDS.2496 and Caproiciproducens_faecalis.CDS.2496_mRNA and Caproiciproducens_faecalis.CDS.521_mRNA | -
L-Histidinol-phosphate phosphohydrolase | H2O + L-histidinol-phosphate → Phosphate + L-Histidinol | cytosol | 3.1.3.15 | Caproiciproducens_faecalis.CDS.2979_mRNA and Caproiciproducens_faecalis.CDS.2979 | -
L-Histidinol:NAD+ oxidoreductase | NAD + L-Histidinol ⇌ NADH + H+ + L-Histidinal | cytosol | 1.1.1.23 | Caproiciproducens_faecalis.CDS.520_mRNA and Caproiciproducens_faecalis.CDS.520 | -
L-Histidinal:NAD+ oxidoreductase | H2O + NAD + L-Histidinal → NADH + 2 H+ + L-Histidine | cytosol | 1.1.1.23 | Caproiciproducens_faecalis.CDS.520_mRNA and Caproiciproducens_faecalis.CDS.520 | -
1-(5-phospho-D-ribosyl)-ATP:diphosphate phospho-alpha-D-ribosyl-transferase | ATP + PRPP → PPi + H+ + Phosphoribosyl-ATP | cytosol | 2.4.2.17 | - | -
Phosphoribosyl-ATP pyrophosphohydrolase | H2O + Phosphoribosyl-ATP → PPi + 2 H+ + Phosphoribosyl-AMP | cytosol | 3.6.1.31 | Caproiciproducens_faecalis.CDS.525_mRNA and Caproiciproducens_faecalis.CDS.525 | -
1-(5-phospho-D-ribosyl)-AMP 1,6-hydrolase | H2O + Phosphoribosyl-AMP ⇌ phosphoribosylformiminoaicar-phosphate | cytosol | 3.5.4.19 | Caproiciproducens_faecalis.CDS.524 and Caproiciproducens_faecalis.CDS.524_mRNA | -
N-(5'-Phospho-D-ribosylformimino)-5-amino-1- (5''-phospho-D-ribosyl)-4-imidazolecarboxamide ketol-isomerase | H+ + phosphoribosylformiminoaicar-phosphate ⇌ phosphoribulosylformimino-AICAR-phosphate | cytosol | 5.3.1.16 | Caproiciproducens_faecalis.CDS.523 and Caproiciproducens_faecalis.CDS.523_mRNA | -
Imidazole-glycerol-3-phosphate synthase | L-Glutamine + phosphoribulosylformimino-AICAR-phosphate → L-Glutamate + 2 H+ + D-erythro-imidazol-glycerol-phosphate + AICAR | cytosol | 4.1.3.-, 4.3.2.10, 2.4.2.- | Caproiciproducens_faecalis.CDS.3079_mRNA and Caproiciproducens_faecalis.CDS.3078_mRNA and Caproiciproducens_faecalis.CDS.3078 and Caproiciproducens_faecalis.CDS.3079 | -
D-erythro-1-(Imidazol-4-yl)glycerol 3-phosphate hydro-lyase | D-erythro-imidazol-glycerol-phosphate → H2O + imidazole acetol-phosphate | cytosol | 4.2.1.19 | Caproiciproducens_faecalis.CDS.522 and Caproiciproducens_faecalis.CDS.522_mRNA | -

Genes: Caproiciproducens_faecalis.CDS.521, Caproiciproducens_faecalis.CDS.2496, Caproiciproducens_faecalis.CDS.2496_mRNA, Caproiciproducens_faecalis.CDS.521_mRNA, Caproiciproducens_faecalis.CDS.2979_mRNA, Caproiciproducens_faecalis.CDS.2979, Caproiciproducens_faecalis.CDS.520_mRNA, Caproiciproducens_faecalis.CDS.520, Caproiciproducens_faecalis.CDS.524, Caproiciproducens_faecalis.CDS.524_mRNA, Caproiciproducens_faecalis.CDS.523, Caproiciproducens_faecalis.CDS.523_mRNA, Caproiciproducens_faecalis.CDS.3079_mRNA, Caproiciproducens_faecalis.CDS.3078_mRNA, Caproiciproducens_faecalis.CDS.3078, Caproiciproducens_faecalis.CDS.3079, Caproiciproducens_faecalis.CDS.525_mRNA, Caproiciproducens_faecalis.CDS.525, Caproiciproducens_faecalis.CDS.522, Caproiciproducens_faecalis.CDS.522_mRNA

Subsystem: Histidine metabolism